A KEGG organism pathway
Organism: Roseovarius mucosus (Prokaryotes > Bacteria > Alphaproteobacteria > Roseovarius)
Projected from a reference pathway through KEGG orthologs, so not all of it need apply to this organism.
Only part of this genome's gene assignments is listed here.

## Reaction sequence 1
1. Acetyl-[acyl-carrier protein] + Malonyl-[acyl-carrier protein] => Acetoacetyl-[acp]. Acetyl-[acyl-carrier protein] + Malonyl-[acyl-carrier protein] <=> Acetoacetyl-[acp] + CO2 + Acyl-carrier protein (R04355, EC 2.3.1.179, 2.3.1.41). Catalysed by 3-oxoacyl-[acyl-carrier-protein] synthase I: fabB (ROSMUCSMR3_00938); 3-oxoacyl-[acyl-carrier-protein] synthase II: ppsA (ROSMUCSMR3_00300), fabF (ROSMUCSMR3_03369).
2. Acetoacetyl-[acp] => (3R)-3-Hydroxybutanoyl-[acyl-carrier protein]. (3R)-3-Hydroxybutanoyl-[acyl-carrier protein] + NADP+ <=> Acetoacetyl-[acp] + NADPH + H+ (R04533, EC 1.1.1.100). Catalysed by 3-oxoacyl-[acyl-carrier protein] reductase: fabG (ROSMUCSMR3_00636), tsaC1 (ROSMUCSMR3_01666), fabG (ROSMUCSMR3_03958).
3. (3R)-3-Hydroxybutanoyl-[acyl-carrier protein] => But-2-enoyl-[acyl-carrier protein]. (3R)-3-Hydroxybutanoyl-[acyl-carrier protein] <=> But-2-enoyl-[acyl-carrier protein] + H2O (R04428, EC 4.2.1.59). Catalysed by 3-hydroxyacyl-[acyl-carrier protein] dehydratase / trans-2-decenoyl-[acyl-carrier protein] isomerase: fabA (ROSMUCSMR3_01100); 3-hydroxyacyl-[acyl-carrier-protein] dehydratase: fabZ (ROSMUCSMR3_00206).
4. But-2-enoyl-[acyl-carrier protein] => Butyryl-[acp]. Butyryl-[acp] + NAD+ <=> But-2-enoyl-[acyl-carrier protein] + NADH + H+ (R04429, EC 1.3.1.9). Catalysed by enoyl-[acyl-carrier protein] reductase I: fabI (ROSMUCSMR3_00937), fabI (ROSMUCSMR3_03842), fabI (ROSMUCSMR3_04179). Alternatively: Butyryl-[acp] + NADP+ <=> But-2-enoyl-[acyl-carrier protein] + NADPH + H+ (R04430, EC 1.3.1.10). Catalysed by enoyl-[acyl-carrier protein] reductase I: fabI.
5. Butyryl-[acp] + Malonyl-[acyl-carrier protein] => 3-Oxohexanoyl-[acp]. Butyryl-[acp] + Malonyl-[acyl-carrier protein] <=> 3-Oxohexanoyl-[acp] + CO2 + Acyl-carrier protein (R04952, EC 2.3.1.179, 2.3.1.41). Catalysed by 3-oxoacyl-[acyl-carrier-protein] synthase I: fabB; 3-oxoacyl-[acyl-carrier-protein] synthase II: ppsA, fabF.
6. 3-Oxohexanoyl-[acp] => (3R)-3-Hydroxyhexanoyl-[acyl-carrier protein]. (3R)-3-Hydroxyhexanoyl-[acyl-carrier protein] + NADP+ <=> 3-Oxohexanoyl-[acp] + NADPH + H+ (R04953, EC 1.1.1.100). Catalysed by 3-oxoacyl-[acyl-carrier protein] reductase: fabG, tsaC1.
7. (3R)-3-Hydroxyhexanoyl-[acyl-carrier protein] => trans-Hex-2-enoyl-[acp]. (3R)-3-Hydroxyhexanoyl-[acyl-carrier protein] <=> trans-Hex-2-enoyl-[acp] + H2O (R04954, EC 4.2.1.59). Catalysed by 3-hydroxyacyl-[acyl-carrier protein] dehydratase / trans-2-decenoyl-[acyl-carrier protein] isomerase: fabA; 3-hydroxyacyl-[acyl-carrier-protein] dehydratase: fabZ.
8. trans-Hex-2-enoyl-[acp] => Hexanoyl-[acp]. Hexanoyl-[acp] + NAD+ <=> trans-Hex-2-enoyl-[acp] + NADH + H+ (R04955, EC 1.3.1.9). Catalysed by enoyl-[acyl-carrier protein] reductase I: fabI. Alternatively: Hexanoyl-[acp] + NADP+ <=> trans-Hex-2-enoyl-[acp] + NADPH + H+ (R04956, EC 1.3.1.10). Catalysed by enoyl-[acyl-carrier protein] reductase I: fabI.
9. Hexanoyl-[acp] + Malonyl-[acyl-carrier protein] => 3-Oxooctanoyl-[acp]. Hexanoyl-[acp] + Malonyl-[acyl-carrier protein] <=> 3-Oxooctanoyl-[acp] + CO2 + Acyl-carrier protein (R04957, EC 2.3.1.179, 2.3.1.41). Catalysed by 3-oxoacyl-[acyl-carrier-protein] synthase I: fabB; 3-oxoacyl-[acyl-carrier-protein] synthase II: ppsA, fabF.
10. 3-Oxooctanoyl-[acp] => (3R)-3-Hydroxyoctanoyl-[acyl-carrier protein]. (3R)-3-Hydroxyoctanoyl-[acyl-carrier protein] + NADP+ <=> 3-Oxooctanoyl-[acp] + NADPH + H+ (R04536, EC 1.1.1.100). Catalysed by 3-oxoacyl-[acyl-carrier protein] reductase: fabG, tsaC1.
11. (3R)-3-Hydroxyoctanoyl-[acyl-carrier protein] => trans-Oct-2-enoyl-[acp]. (3R)-3-Hydroxyoctanoyl-[acyl-carrier protein] <=> trans-Oct-2-enoyl-[acp] + H2O (R04537, EC 4.2.1.59). Catalysed by 3-hydroxyacyl-[acyl-carrier protein] dehydratase / trans-2-decenoyl-[acyl-carrier protein] isomerase: fabA; 3-hydroxyacyl-[acyl-carrier-protein] dehydratase: fabZ.
12. trans-Oct-2-enoyl-[acp] => Octanoyl-[acp]. Octanoyl-[acp] + NAD+ <=> trans-Oct-2-enoyl-[acp] + NADH + H+ (R04958, EC 1.3.1.9). Catalysed by enoyl-[acyl-carrier protein] reductase I: fabI. Alternatively: Octanoyl-[acp] + NADP+ <=> trans-Oct-2-enoyl-[acp] + NADPH + H+ (R04959, EC 1.3.1.10). Catalysed by enoyl-[acyl-carrier protein] reductase I: fabI.
13. Octanoyl-[acp] + Malonyl-[acyl-carrier protein] => 3-Oxodecanoyl-[acp]. Octanoyl-[acp] + Malonyl-[acyl-carrier protein] <=> 3-Oxodecanoyl-[acp] + CO2 + Acyl-carrier protein (R04960, EC 2.3.1.179, 2.3.1.41). Catalysed by 3-oxoacyl-[acyl-carrier-protein] synthase I: fabB; 3-oxoacyl-[acyl-carrier-protein] synthase II: ppsA, fabF.
14. 3-Oxodecanoyl-[acp] => (3R)-3-Hydroxydecanoyl-[acyl-carrier protein]. (3R)-3-Hydroxydecanoyl-[acyl-carrier protein] + NADP+ <=> 3-Oxodecanoyl-[acp] + NADPH (R04534, EC 1.1.1.100). Catalysed by 3-oxoacyl-[acyl-carrier protein] reductase: fabG, tsaC1.
15. (3R)-3-Hydroxydecanoyl-[acyl-carrier protein] => trans-Dec-2-enoyl-[acp]. (3R)-3-Hydroxydecanoyl-[acyl-carrier protein] <=> trans-Dec-2-enoyl-[acp] + H2O (R04535, EC 4.2.1.59). Catalysed by 3-hydroxyacyl-[acyl-carrier protein] dehydratase / trans-2-decenoyl-[acyl-carrier protein] isomerase: fabA; 3-hydroxyacyl-[acyl-carrier-protein] dehydratase: fabZ.
16. trans-Dec-2-enoyl-[acp] => Decanoyl-[acp]. Decanoyl-[acp] + NAD+ <=> trans-Dec-2-enoyl-[acp] + NADH + H+ (R04961, EC 1.3.1.9). Catalysed by enoyl-[acyl-carrier protein] reductase I: fabI. Alternatively: Decanoyl-[acp] + NADP+ <=> trans-Dec-2-enoyl-[acp] + NADPH + H+ (R04962, EC 1.3.1.10). Catalysed by enoyl-[acyl-carrier protein] reductase I: fabI.
17. Decanoyl-[acp] + Malonyl-[acyl-carrier protein] => 3-Oxododecanoyl-[acp]. Decanoyl-[acp] + Malonyl-[acyl-carrier protein] <=> 3-Oxododecanoyl-[acp] + CO2 + Acyl-carrier protein (R04963, EC 2.3.1.179, 2.3.1.41). Catalysed by 3-oxoacyl-[acyl-carrier-protein] synthase I: fabB; 3-oxoacyl-[acyl-carrier-protein] synthase II: ppsA, fabF.
18. 3-Oxododecanoyl-[acp] => (3R)-3-Hydroxydodecanoyl-[acyl-carrier protein]. (3R)-3-Hydroxydodecanoyl-[acyl-carrier protein] + NADP+ <=> 3-Oxododecanoyl-[acp] + NADPH + H+ (R04964, EC 1.1.1.100). Catalysed by 3-oxoacyl-[acyl-carrier protein] reductase: fabG, tsaC1.
19. (3R)-3-Hydroxydodecanoyl-[acyl-carrier protein] => trans-Dodec-2-enoyl-[acp]. (3R)-3-Hydroxydodecanoyl-[acyl-carrier protein] <=> trans-Dodec-2-enoyl-[acp] + H2O (R04965, EC 4.2.1.59). Catalysed by 3-hydroxyacyl-[acyl-carrier protein] dehydratase / trans-2-decenoyl-[acyl-carrier protein] isomerase: fabA; 3-hydroxyacyl-[acyl-carrier-protein] dehydratase: fabZ.
20. trans-Dodec-2-enoyl-[acp] => Dodecanoyl-[acyl-carrier protein]. Dodecanoyl-[acyl-carrier protein] + NAD+ <=> trans-Dodec-2-enoyl-[acp] + NADH + H+ (R04724, EC 1.3.1.9). Catalysed by enoyl-[acyl-carrier protein] reductase I: fabI. Alternatively: Dodecanoyl-[acyl-carrier protein] + NADP+ <=> trans-Dodec-2-enoyl-[acp] + NADPH + H+ (R04725, EC 1.3.1.10). Catalysed by enoyl-[acyl-carrier protein] reductase I: fabI.
21. Dodecanoyl-[acyl-carrier protein] + Malonyl-[acyl-carrier protein] => 3-Oxotetradecanoyl-[acp]. Dodecanoyl-[acyl-carrier protein] + Malonyl-[acyl-carrier protein] <=> 3-Oxotetradecanoyl-[acp] + CO2 + Acyl-carrier protein (R04726, EC 2.3.1.179, 2.3.1.41). Catalysed by 3-oxoacyl-[acyl-carrier-protein] synthase I: fabB; 3-oxoacyl-[acyl-carrier-protein] synthase II: ppsA, fabF.
22. 3-Oxotetradecanoyl-[acp] => (3R)-3-Hydroxytetradecanoyl-[acyl-carrier protein]. (3R)-3-Hydroxytetradecanoyl-[acyl-carrier protein] + NADP+ <=> 3-Oxotetradecanoyl-[acp] + NADPH + H+ (R04566, EC 1.1.1.100). Catalysed by 3-oxoacyl-[acyl-carrier protein] reductase: fabG, tsaC1.
23. (3R)-3-Hydroxytetradecanoyl-[acyl-carrier protein] => trans-Tetradec-2-enoyl-[acp]. (3R)-3-Hydroxytetradecanoyl-[acyl-carrier protein] <=> trans-Tetradec-2-enoyl-[acp] + H2O (R04568, EC 4.2.1.59). Catalysed by 3-hydroxyacyl-[acyl-carrier protein] dehydratase / trans-2-decenoyl-[acyl-carrier protein] isomerase: fabA; 3-hydroxyacyl-[acyl-carrier-protein] dehydratase: fabZ.
24. trans-Tetradec-2-enoyl-[acp] => Tetradecanoyl-[acp]. Tetradecanoyl-[acp] + NAD+ <=> trans-Tetradec-2-enoyl-[acp] + NADH + H+ (R04966, EC 1.3.1.9). Catalysed by enoyl-[acyl-carrier protein] reductase I: fabI. Alternatively: Tetradecanoyl-[acp] + NADP+ <=> trans-Tetradec-2-enoyl-[acp] + NADPH + H+ (R04967, EC 1.3.1.10). Catalysed by enoyl-[acyl-carrier protein] reductase I: fabI.
25. Tetradecanoyl-[acp] + Malonyl-[acyl-carrier protein] => 3-Oxohexadecanoyl-[acp]. Tetradecanoyl-[acp] + Malonyl-[acyl-carrier protein] <=> 3-Oxohexadecanoyl-[acp] + CO2 + Acyl-carrier protein (R04968, EC 2.3.1.179, 2.3.1.41). Catalysed by 3-oxoacyl-[acyl-carrier-protein] synthase I: fabB; 3-oxoacyl-[acyl-carrier-protein] synthase II: ppsA, fabF.
26. 3-Oxohexadecanoyl-[acp] => (3R)-3-Hydroxypalmitoyl-[acyl-carrier protein]. (3R)-3-Hydroxypalmitoyl-[acyl-carrier protein] + NADP+ <=> 3-Oxohexadecanoyl-[acp] + NADPH + H+ (R04543, EC 1.1.1.100). Catalysed by 3-oxoacyl-[acyl-carrier protein] reductase: fabG, tsaC1.
27. (3R)-3-Hydroxypalmitoyl-[acyl-carrier protein] => trans-Hexadec-2-enoyl-[acp]. (3R)-3-Hydroxypalmitoyl-[acyl-carrier protein] <=> trans-Hexadec-2-enoyl-[acp] + H2O (R04544, EC 4.2.1.59). Catalysed by 3-hydroxyacyl-[acyl-carrier protein] dehydratase / trans-2-decenoyl-[acyl-carrier protein] isomerase: fabA; 3-hydroxyacyl-[acyl-carrier-protein] dehydratase: fabZ.
28. trans-Hexadec-2-enoyl-[acp] => Hexadecanoyl-[acp]. Hexadecanoyl-[acp] + NAD+ <=> trans-Hexadec-2-enoyl-[acp] + NADH + H+ (R04969, EC 1.3.1.9). Catalysed by enoyl-[acyl-carrier protein] reductase I: fabI. Alternatively: Hexadecanoyl-[acp] + NADP+ <=> trans-Hexadec-2-enoyl-[acp] + NADPH + H+ (R04970, EC 1.3.1.10). Catalysed by enoyl-[acyl-carrier protein] reductase I: fabI.

## Reaction sequence 2 (genes listed for only part of it)
1. Acetyl-CoA => Malonyl-CoA. ATP + Acetyl-CoA + HCO3- <=> ADP + Orthophosphate + Malonyl-CoA (R00742, EC 6.4.1.2). Catalysed by acetyl-CoA carboxylase, biotin carboxylase subunit: accC (ROSMUCSMR3_03723); acetyl-CoA carboxylase carboxyl transferase subunit alpha: accA (ROSMUCSMR3_01004); acetyl-CoA carboxylase carboxyl transferase subunit beta: accD (ROSMUCSMR3_00999); acetyl-CoA carboxylase biotin carboxyl carrier protein: accB (ROSMUCSMR3_03724).
2. Malonyl-CoA => Malonyl-[acyl-carrier protein]. Malonyl-CoA + Acyl-carrier protein <=> CoA + Malonyl-[acyl-carrier protein] (R01626, EC 2.3.1.39). Catalysed by [acyl-carrier-protein] S-malonyltransferase: fabD (ROSMUCSMR3_00637).
3. From the substrate of step 1: Acetyl-CoA => Acetyl-[acyl-carrier protein]. Reaction R01624.
4. Acetyl-[acyl-carrier protein] + Malonyl-[acyl-carrier protein] => Acetoacetyl-[acp]. Reaction R04355 (fabB, ppsA, fabF), as in step 1 of reaction sequence 1.
Alternative to steps 3-4: Acetyl-CoA + Malonyl-[acyl-carrier protein] => Acetoacetyl-[acp]. Acetyl-CoA + Malonyl-[acyl-carrier protein] <=> Acetoacetyl-[acp] + CoA + CO2 (R10707, EC 2.3.1.180). Catalysed by 3-oxoacyl-[acyl-carrier-protein] synthase III: fabH (ROSMUCSMR3_00291).

## Reaction sequence 3 (genes listed for only part of it)
1. Palmitoyl-CoA => trans-Hexadec-2-enoyl-CoA. Palmitoyl-CoA + FAD <=> trans-Hexadec-2-enoyl-CoA + FADH2 (R01279, EC 1.3.8.8). Catalysed by long-chain-acyl-CoA dehydrogenase: mmgC (ROSMUCSMR3_02389).
2. trans-Hexadec-2-enoyl-CoA <=> (S)-3-Hydroxyhexadecanoyl-CoA. (S)-3-Hydroxyhexadecanoyl-CoA <=> trans-Hexadec-2-enoyl-CoA + H2O (R04738, EC 4.2.1.17). Catalysed by 3-hydroxyacyl-CoA dehydrogenase / enoyl-CoA hydratase / 3-hydroxybutyryl-CoA epimerase: fadJ (ROSMUCSMR3_02392).
3. (S)-3-Hydroxyhexadecanoyl-CoA <=> 3-Oxopalmitoyl-CoA. (S)-3-Hydroxyhexadecanoyl-CoA + NAD+ <=> 3-Oxopalmitoyl-CoA + NADH + H+ (R04737, EC 1.1.1.35). Catalysed by 3-hydroxyacyl-CoA dehydrogenase / enoyl-CoA hydratase / 3-hydroxybutyryl-CoA epimerase: fadJ; 3-hydroxyacyl-CoA dehydrogenase: fadB (ROSMUCSMR3_03743).
4. 3-Oxopalmitoyl-CoA <=> Tetradecanoyl-CoA + Acetyl-CoA. Reaction R03991.
5. Tetradecanoyl-CoA => trans-Tetradec-2-enoyl-CoA. Tetradecanoyl-CoA + FAD <=> trans-Tetradec-2-enoyl-CoA + FADH2 (R03990, EC 1.3.8.8). Catalysed by long-chain-acyl-CoA dehydrogenase: mmgC.
6. trans-Tetradec-2-enoyl-CoA <=> (S)-3-Hydroxytetradecanoyl-CoA. (S)-3-Hydroxytetradecanoyl-CoA <=> trans-Tetradec-2-enoyl-CoA + H2O (R04740, EC 4.2.1.17). Catalysed by 3-hydroxyacyl-CoA dehydrogenase / enoyl-CoA hydratase / 3-hydroxybutyryl-CoA epimerase: fadJ.
7. (S)-3-Hydroxytetradecanoyl-CoA <=> 3-Oxotetradecanoyl-CoA. (S)-3-Hydroxytetradecanoyl-CoA + NAD+ <=> 3-Oxotetradecanoyl-CoA + NADH (R04739, EC 1.1.1.35). Catalysed by 3-hydroxyacyl-CoA dehydrogenase / enoyl-CoA hydratase / 3-hydroxybutyryl-CoA epimerase: fadJ; 3-hydroxyacyl-CoA dehydrogenase: fadB.
8. 3-Oxotetradecanoyl-CoA <=> Lauroyl-CoA + Acetyl-CoA. Reaction R03858.
9. Lauroyl-CoA => 2-trans-Dodecenoyl-CoA. Lauroyl-CoA + FAD <=> 2-trans-Dodecenoyl-CoA + FADH2 (R03857, EC 1.3.8.8). Catalysed by long-chain-acyl-CoA dehydrogenase: mmgC.
10. 2-trans-Dodecenoyl-CoA <=> (S)-3-Hydroxydodecanoyl-CoA. (S)-3-Hydroxydodecanoyl-CoA <=> 2-trans-Dodecenoyl-CoA + H2O (R04170, EC 4.2.1.17). Catalysed by 3-hydroxyacyl-CoA dehydrogenase / enoyl-CoA hydratase / 3-hydroxybutyryl-CoA epimerase: fadJ.
11. (S)-3-Hydroxydodecanoyl-CoA <=> 3-Oxododecanoyl-CoA. (S)-3-Hydroxydodecanoyl-CoA + NAD+ <=> 3-Oxododecanoyl-CoA + NADH + H+ (R04741, EC 1.1.1.35). Catalysed by 3-hydroxyacyl-CoA dehydrogenase / enoyl-CoA hydratase / 3-hydroxybutyryl-CoA epimerase: fadJ; 3-hydroxyacyl-CoA dehydrogenase: fadB.
12. 3-Oxododecanoyl-CoA <=> Decanoyl-CoA + Acetyl-CoA. Reaction R04742.
13. Decanoyl-CoA => trans-Dec-2-enoyl-CoA. Decanoyl-CoA + FAD <=> trans-Dec-2-enoyl-CoA + FADH2 (R04754, EC 1.3.8.8). Catalysed by long-chain-acyl-CoA dehydrogenase: mmgC.
14. trans-Dec-2-enoyl-CoA <=> (S)-Hydroxydecanoyl-CoA. (S)-Hydroxydecanoyl-CoA <=> trans-Dec-2-enoyl-CoA + H2O (R04744, EC 4.2.1.17). Catalysed by 3-hydroxyacyl-CoA dehydrogenase / enoyl-CoA hydratase / 3-hydroxybutyryl-CoA epimerase: fadJ.
15. (S)-Hydroxydecanoyl-CoA <=> 3-Oxodecanoyl-CoA. (S)-Hydroxydecanoyl-CoA + NAD+ <=> 3-Oxodecanoyl-CoA + NADH + H+ (R04743, EC 1.1.1.35). Catalysed by 3-hydroxyacyl-CoA dehydrogenase: fadB.
16. 3-Oxodecanoyl-CoA <=> Octanoyl-CoA + Acetyl-CoA. Reaction R03778.
17. Octanoyl-CoA => trans-Oct-2-enoyl-CoA. Octanoyl-CoA + FAD <=> trans-Oct-2-enoyl-CoA + FADH2 (R03777, EC 1.3.8.8). Catalysed by long-chain-acyl-CoA dehydrogenase: mmgC.
18. trans-Oct-2-enoyl-CoA <=> (S)-3-Hydroxyoctanoyl-CoA. (S)-3-Hydroxyoctanoyl-CoA <=> trans-Oct-2-enoyl-CoA + H2O (R04746, EC 4.2.1.17). Catalysed by 3-hydroxyacyl-CoA dehydrogenase / enoyl-CoA hydratase / 3-hydroxybutyryl-CoA epimerase: fadJ.
19. (S)-3-Hydroxyoctanoyl-CoA <=> 3-Oxooctanoyl-CoA. (S)-3-Hydroxyoctanoyl-CoA + NAD+ <=> 3-Oxooctanoyl-CoA + NADH + H+ (R04745, EC 1.1.1.35). Catalysed by 3-hydroxyacyl-CoA dehydrogenase / enoyl-CoA hydratase / 3-hydroxybutyryl-CoA epimerase: fadJ; 3-hydroxyacyl-CoA dehydrogenase: fadB.
20. 3-Oxooctanoyl-CoA <=> Hexanoyl-CoA + Acetyl-CoA. Reaction R04747.
21. Hexanoyl-CoA => trans-Hex-2-enoyl-CoA. Hexanoyl-CoA + FAD <=> trans-Hex-2-enoyl-CoA + FADH2 (R04751, EC 1.3.8.8). Catalysed by long-chain-acyl-CoA dehydrogenase: mmgC.
22. trans-Hex-2-enoyl-CoA <=> (S)-Hydroxyhexanoyl-CoA. (S)-Hydroxyhexanoyl-CoA <=> trans-Hex-2-enoyl-CoA + H2O (R04749, EC 4.2.1.17). Catalysed by 3-hydroxyacyl-CoA dehydrogenase / enoyl-CoA hydratase / 3-hydroxybutyryl-CoA epimerase: fadJ.
23. (S)-Hydroxyhexanoyl-CoA <=> 3-Oxohexanoyl-CoA. (S)-Hydroxyhexanoyl-CoA + NAD+ <=> 3-Oxohexanoyl-CoA + NADH + H+ (R04748, EC 1.1.1.35). Catalysed by 3-hydroxyacyl-CoA dehydrogenase / enoyl-CoA hydratase / 3-hydroxybutyryl-CoA epimerase: fadJ; 3-hydroxyacyl-CoA dehydrogenase: fadB.
24. 3-Oxohexanoyl-CoA <=> Butanoyl-CoA + Acetyl-CoA. Acetyl-CoA + Butanoyl-CoA <=> CoA + 3-Oxohexanoyl-CoA (R01177, EC 2.3.1.9). Catalysed by acetyl-CoA C-acetyltransferase: bktB (ROSMUCSMR3_01845), phbA (ROSMUCSMR3_02368), fadA (ROSMUCSMR3_02391), thlA (ROSMUCSMR3_03092).
25. Butanoyl-CoA <=> Crotonoyl-CoA. Reaction R01175.
26. Crotonoyl-CoA <=> (S)-3-Hydroxybutanoyl-CoA. (S)-3-Hydroxybutanoyl-CoA <=> Crotonoyl-CoA + H2O (R03026, EC 4.2.1.17). Catalysed by 3-hydroxyacyl-CoA dehydrogenase / enoyl-CoA hydratase / 3-hydroxybutyryl-CoA epimerase: fadJ.
27. (S)-3-Hydroxybutanoyl-CoA <=> Acetoacetyl-CoA. (S)-3-Hydroxybutanoyl-CoA + NAD+ <=> Acetoacetyl-CoA + NADH + H+ (R01975, EC 1.1.1.35). Catalysed by 3-hydroxyacyl-CoA dehydrogenase / enoyl-CoA hydratase / 3-hydroxybutyryl-CoA epimerase: fadJ; 3-hydroxyacyl-CoA dehydrogenase: fadB.
28. Acetoacetyl-CoA <=> Acetyl-CoA. 2 Acetyl-CoA <=> CoA + Acetoacetyl-CoA (R00238, EC 2.3.1.9). Catalysed by acetyl-CoA C-acetyltransferase: bktB, phbA, fadA, thlA.

## Further reactions
Hexadecanoic acid => Palmitoyl-CoA. ATP + Hexadecanoic acid + CoA <=> AMP + Palmitoyl-CoA + Diphosphate (R01280, EC 6.2.1.3). Catalysed by long-chain-fatty-acid---CoA ligase: ROSMUCSMR3_02767.
Hexadecanoyl-[acp] => 3-Oxostearoyl-[acp]. Hexadecanoyl-[acp] + Malonyl-[acyl-carrier protein] <=> 3-Oxostearoyl-[acp] + Acyl-carrier protein + CO2 (R07762, EC 2.3.1.179, 2.3.1.41). Catalysed by 3-oxoacyl-[acyl-carrier-protein] synthase I: fabB; 3-oxoacyl-[acyl-carrier-protein] synthase II: ppsA, fabF.
3-Oxostearoyl-[acp] => (3R)-3-Hydroxyoctadecanoyl-[acyl-carrier protein]. 3-Oxostearoyl-[acp] + NADPH + H+ <=> (3R)-3-Hydroxyoctadecanoyl-[acyl-carrier protein] + NADP+ (R07763, EC 1.1.1.100). Catalysed by 3-oxoacyl-[acyl-carrier protein] reductase: fabG, tsaC1.
(3R)-3-Hydroxyoctadecanoyl-[acyl-carrier protein] => (2E)-Octadecenoyl-[acp]. (3R)-3-Hydroxyoctadecanoyl-[acyl-carrier protein] <=> (2E)-Octadecenoyl-[acp] + H2O (R07764, EC 2.3.1.-, 4.2.1.-). Catalysed by 3-hydroxyacyl-[acyl-carrier-protein] dehydratase: fabZ.
(2E)-Octadecenoyl-[acp] => Octadecanoyl-[acyl-carrier protein]. (2E)-Octadecenoyl-[acp] + NADH + H+ <=> Octadecanoyl-[acyl-carrier protein] + NAD+ (R07765, EC 1.3.1.9). Catalysed by enoyl-[acyl-carrier protein] reductase I: fabI.

Name of this pathway: Fatty acid metabolism - Roseovarius mucosus
KEGG pathway rmm01212
Class: Pathway map

## Modules complete in this genome
beta-Oxidation, acyl-CoA synthesis (M00086)
Fatty acid biosynthesis, initiation (M00082)
Fatty acid biosynthesis, elongation (M00083)
